Glutamate metabolism in Streptococcus sanguinis SK1056
Subsystem of AGORA2 Streptococcus sanguinis SK1056, a genome-scale metabolic model of Streptococcus sanguinis SK1056, version 2.01. It holds 8 reactions and 10 genes.

1. D-Glutamate hydro-lyase (cyclizing) (GLUHL)
   D-Glutamate <-> 5-Oxo-D-proline + Water  (cytosol)
   Genes: HMPREF9393_RS01700 or WP_002920836.1

2. glutamate racemase (GLUR), EC 5.1.1.3
   D-Glutamate <-> L-glutamate  (cytosol)
   Genes: 888820.3.47.peg

3. L-Alanine Transaminase (ALATA_L), EC 2.6.1.2
   2-Oxoglutarate + L-alanine <-> L-glutamate + Pyruvate  (cytosol)
   Genes: 888820.3.1264.peg

4. ATP:L-glutamate 1-phosphotransferase (G1PT)
   ATP + L-glutamate + proton <-> ADP + L-Glutamyl 1-phosphate  (cytosol)
   Genes: WP_002910741.1 or HMPREF9393_RS10295

5. Glutamine Synthetase (GLNS), EC 6.3.1.2
   ATP + L-glutamate + Ammonium -> ADP + L-glutamine + proton + hydrogenphosphate  (cytosol)
   Genes: 888820.3.2098_18.peg

6. L-Glutamate:NADP+ oxidoreductase (transaminating) (GLUOX), EC 1.4.1.13
   2 L-glutamate + Nicotinamide adenine dinucleotide phosphate <-> 2-Oxoglutarate + L-glutamine + proton + Nicotinamide adenine dinucleotide phosphate - reduced  (cytosol)
   Genes: HMPREF9393_RS00415 and unknown gene

7. glutamate dehydrogenase (NADP) (GLUDy), EC 1.4.1.4
   L-glutamate + Water + Nicotinamide adenine dinucleotide phosphate <-> 2-Oxoglutarate + proton + Nicotinamide adenine dinucleotide phosphate - reduced + Ammonium  (cytosol)
   Genes: 888820.3.2156_8.peg or 888820.3.2158_8.peg

8. 1-pyrroline-5-carboxylate dehydrogenase (P5CD), EC 1.5.1.12
   1-Pyrroline-5-carboxylate + 2 Water + Nicotinamide adenine dinucleotide -> L-glutamate + proton + Nicotinamide adenine dinucleotide - reduced  (cytosol)